# Acarbose and validamycin biosynthesis - Rhodococcus sp. PD04
KEGG pathway rhpd00525
Organism: Rhodococcus sp. PD04 (Prokaryotes > Bacteria > Actinomycetota > Rhodococcus)
Derived from the reference map by orthology, which does not show that the pathway is active here.
Only part of this genome's gene assignments is listed here.
Class: Metabolism > Biosynthesis of other secondary metabolites

Reactions
  D-Glucose 1-phosphate => dTDP-glucose. dTTP + D-Glucose 1-phosphate <=> Diphosphate + dTDP-glucose (R02328, EC 2.7.7.24). Catalysed by glucose-1-phosphate thymidylyltransferase: rfbA (U9J23_01180).
  dTDP-glucose => dTDP-4-oxo-6-deoxy-D-glucose. dTDP-glucose <=> dTDP-4-oxo-6-deoxy-D-glucose + H2O (R06513, EC 4.2.1.46). Catalysed by dTDP-glucose 4,6-dehydratase: rfbB (U9J23_01185).
